flavin biosynthesis II (archaea) in Segatella copri DSM 18205
Subsystem of Generated by homology with MetaCyc database (JunGeng/Microbiota-D3), a genome-scale metabolic model of Segatella copri DSM 18205. It holds 4 reactions and 4 genes.

- ATP + FMN + H+ => FAD + diphosphate in the system. FAD synthetase;FMN adenylyltransferase (EC 2.7.7.2), encoded by LK433_RS01655. Rhea 17238; KEGG R00161.
- D-ribulose 5-phosphate => 1-deoxy-L-glycero-tetrulose 4-phosphate + formate + H+ in the system. 3,4-dihydroxy-2-butanone-4-phosphate synthase;3,4-dihydroxy-2-butanone 4-phosphate synthase;3,4 dihydroxy-2-butanone-4-phosphate synthase (EC 4.1.99.12), encoded by LK433_RS00015. Rhea 18458; KEGG R07281.
- 5-amino-6-(D-ribitylamino)uracil + 1-deoxy-L-glycero-tetrulose 4-phosphate => 6,7-dimethyl-8-(1-D-ribityl)lumazine + H+ + phosphate + 2 H2O in the system. 6,7-dimethyl-8-ribityllumazine synthase (EC 2.5.1.78), encoded by ribH. Rhea 26152; KEGG R04457.
- 2 6,7-dimethyl-8-(1-D-ribityl)lumazine + H+ => 5-amino-6-(D-ribitylamino)uracil + riboflavin in the system. riboflavine synthetase;riboflavin synthase;riboflaving synthase (EC 2.5.1.9), encoded by LK433_RS05640. Rhea 20773; KEGG R00066.